One subsystem of Path2Models BMID000000142526, a genome-scale metabolic model of Streptococcus agalactiae serotype Ia (strain GD201008-001): 13 reactions and 10 genes.
The model assigns no subsystems; reactions are grouped by the KEGG pathway of their KEGG reaction, so a group may be only a fragment of its pathway. Arrows are two-way because the pipeline did not curate directions.

1. L-Valine:2-oxoglutarate aminotransferase, EC 2.6.1.42, 2.6.1.6
   3-methyl-2-oxobutanoate + L-glutamate ⇌ L-valine zwitterion + 2-oxoglutarate  (intracellular)
   Genes: A964_1125 or A964_1580

2. pyruvate:pyruvate acetaldehydetransferase (decarboxylating), EC 2.2.1.6, 4.1.3.18
   H(+) + 2 pyruvate ⇌ CO(2) + 2-acetyllactate  (intracellular)
   Genes: A964_1165

3. N-[(R)-4'-Phosphopantothenoyl]-L-cysteine carboxy-lyase, EC 4.1.1.36
   H(+) + N-[(R)-4-phosphonatopantothenoyl]-L-cysteinate ⇌ CO(2) + D-pantetheine 4'-phosphate  (intracellular)
   Genes: A964_1039

4. ATP:pantothenate 4'-phosphotransferase, EC 2.7.1.33, 2.7.1.34
   H(+) + D-pantetheine 4'-phosphate + ADP ⇌ pantetheine + ATP  (intracellular)
   Genes: A964_0929

5. ATP:pantetheine-4'-phosphate adenylyltransferase, EC 2.7.7.3
   H(+) + ATP + D-pantetheine 4'-phosphate ⇌ diphosphate(3-) + 3'-dephospho-CoA(2-)  (intracellular)
   Genes: A964_0482

6. ATP:dephospho-CoA 3'-phosphotransferase, EC 2.7.1.24
   H(+) + CoA + ADP ⇌ ATP + 3'-dephospho-CoA(2-)  (intracellular)
   Genes: A964_1399

7. Dephospho-CoA nucleotidohydrolase, EC 3.6.1.9
   H2O + 3'-dephospho-CoA(2-) ⇌ 2 H(+) + AMP + D-pantetheine 4'-phosphate  (intracellular)
   Genes: A964_0482

8. (R)-4'-Phosphopantothenate:L-cysteine ligase, EC 6.3.2.5
   H(+) + diphosphate(3-) + AMP + N-[(R)-4-phosphonatopantothenoyl]-L-cysteinate ⇌ ATP + (R)-4'-phosphopantothenate + L-cysteine zwitterion  (intracellular)
   Genes: A964_1038

9. (R)-4'-Phosphopantothenate:L-cysteine ligase, EC 6.3.2.5
   (R)-4'-phosphopantothenate + L-cysteine zwitterion + CTP(3-) ⇌ H(+) + diphosphate(3-) + CMP + N-[(R)-4-phosphonatopantothenoyl]-L-cysteinate  (intracellular)
   Genes: A964_1038

10. ATP:pantothenate 4'-phosphotransferase, EC 2.7.1.33
   H(+) + N-[(R)-4-phosphonatopantothenoyl]-L-cysteinate + ADP ⇌ ATP + N-[(R)-pantothenoyl]-L-cysteinate  (intracellular)
   Genes: A964_0929

11. ATP:pantothenate 4'-phosphotransferase, EC 2.7.1.33
   H(+) + (R)-4'-phosphopantothenate + ADP ⇌ ATP + (R)-pantothenate  (intracellular)
   Genes: A964_0929

12. CoA:apo-[acyl-carrier-protein] pantetheinephosphotransferase, EC 2.7.8.-, 2.7.8.7
   CoA + apo-[acyl-carrier protein] ⇌ adenosine 3',5'-bisphosphate + holo-[acyl-carrier protein]  (intracellular)
   Genes: A964_1589

13. (R)-Pantoate:NADP+ 2-oxidoreductase, EC 1.1.1.169
   H(+) + NADPH + 2-dehydropantoate ⇌ NADP(+) + (R)-pantoate  (intracellular)
   Genes: A964_1265

Subsystem: Pantothenate and CoA biosynthesis